# Metabolic pathways - Microvirga lotononidis (part 9 of 9)
KEGG pathway mld01100
Organism: Microvirga lotononidis (Prokaryotes > Bacteria > Alphaproteobacteria > Microvirga)
Genes are placed on KEGG's reference pathway by orthology. The organism may not use every step.

## Further reactions
Nicotinamide-beta-riboside <=> Nicotinamide. Nicotinamide-beta-riboside + Orthophosphate <=> Nicotinamide + alpha-D-Ribose 1-phosphate (R02294, EC 2.4.2.1). Catalysed by purine-nucleoside phosphorylase: U0023_13485.
Nicotinamide-beta-riboside <=> Nicotinamide D-ribonucleotide. Nicotinamide D-ribonucleotide + H2O <=> Nicotinamide-beta-riboside + Orthophosphate (R02323, EC 3.1.3.5). Catalysed by 5'/3'-nucleotidase: surE; 5'-nucleotidase / UDP-sugar diphosphatase: U0023_05390.
Nicotinamide D-ribonucleotide <=> NAD+. NAD+ + H2O <=> AMP + Nicotinamide D-ribonucleotide (R00103, EC 3.6.1.22, 3.6.1.9). Catalysed by NAD+ diphosphatase: nudC; nucleoside triphosphate diphosphatase: mazG.
Nicotinamide D-ribonucleotide <=> NAD+. ATP + Nicotinamide D-ribonucleotide <=> Diphosphate + NAD+ (R00137, EC 2.7.7.18). Catalysed by nicotinate-nucleotide adenylyltransferase: U0023_05860.
Nicotinamide D-ribonucleotide <=> Nicotinate D-ribonucleotide. Nicotinamide D-ribonucleotide + H2O <=> Nicotinate D-ribonucleotide + Ammonia (R02322, EC 3.5.1.42). Catalysed by nicotinamide-nucleotide amidase: U0023_20135.
L-Rhamnose <=> L-Rhamnulose (R02437, EC 5.3.1.14). Catalysed by L-rhamnose isomerase / sugar isomerase: rhaI (U0023_01510).
2-Dehydro-3-deoxy-L-rhamnonate <=> 2,4-Diketo-3-deoxy-L-fuconate. 2-Dehydro-3-deoxy-L-rhamnonate + NAD+ <=> 2,4-Diketo-3-deoxy-L-fuconate + NADH + H+ (R11339, EC 1.1.1.401). Catalysed by 2-dehydro-3-deoxy-L-rhamnonate dehydrogenase (NAD+): U0023_10450.
Deoxycytidine <=> Deoxyuridine. Deoxycytidine + H2O <=> Deoxyuridine + Ammonia (R02485, EC 3.5.4.5). Catalysed by cytidine deaminase: cdd.
Deoxyuridine <=> dUMP. ATP + Deoxyuridine <=> ADP + dUMP (R02099, EC 2.7.1.21). Catalysed by thymidine kinase: U0023_09735.
Deoxyuridine <=> dUMP. dUMP + H2O <=> Deoxyuridine + Orthophosphate (R02102, EC 3.1.3.5, 3.1.3.89). Catalysed by 5'/3'-nucleotidase: surE; 5'-nucleotidase: U0023_15000; 5'-nucleotidase / UDP-sugar diphosphatase: U0023_05390.
Deoxyuridine <=> Uracil. Deoxyuridine + Orthophosphate <=> Uracil + 2-Deoxy-D-ribose 1-phosphate (R02484, EC 2.4.2.3, 2.4.2.4, 2.4.2.1). Catalysed by uridine phosphorylase: U0023_32670; thymidine phosphorylase: deoA; purine-nucleoside phosphorylase: U0023_13485.
(R)-Lactaldehyde <=> Methylglyoxal. (R)-Lactaldehyde + NAD+ <=> Methylglyoxal + NADH + H+ (R02527, EC 1.1.1.79). Catalysed by glyoxylate/hydroxypyruvate reductase: U0023_13500.
(R)-S-Lactoylglutathione <=> Methylglyoxal. (R)-S-Lactoylglutathione <=> Glutathione + Methylglyoxal (R02530, EC 4.4.1.5). Catalysed by lactoylglutathione lyase: U0023_16205, U0023_18135.
beta-D-Fructose 6-phosphate <=> alpha-D-Glucose 6-phosphate. alpha-D-Glucose 6-phosphate <=> beta-D-Fructose 6-phosphate (R02740, EC 5.3.1.9). Catalysed by glucose-6-phosphate isomerase: U0023_13905, pgi.
2-Deoxy-D-ribose 1-phosphate <=> 2-Deoxy-D-ribose 5-phosphate (R02749, EC 5.4.2.7). Catalysed by phosphopentomutase: U0023_13535.
2-Deoxy-D-ribose 5-phosphate <=> D-Glyceraldehyde 3-phosphate. 2-Deoxy-D-ribose 5-phosphate <=> D-Glyceraldehyde 3-phosphate + Acetaldehyde (R01066, EC 4.1.2.4). Catalysed by deoxyribose-phosphate aldolase: deoC (U0023_13490).
2-Deoxy-D-ribose 5-phosphate <=> Deoxyribose. 2-Deoxy-D-ribose 5-phosphate + ADP <=> Deoxyribose + ATP (R02750, EC 2.7.1.15). Catalysed by ribokinase: U0023_18830, U0023_32290.
3-Oxoacyl-[acyl-carrier protein] <=> (3R)-3-Hydroxyacyl-[acyl-carrier protein]. (3R)-3-Hydroxyacyl-[acyl-carrier protein] + NADP+ <=> 3-Oxoacyl-[acyl-carrier protein] + NADPH + H+ (R02767, EC 1.1.1.100). Catalysed by 3-oxoacyl-[acyl-carrier protein] reductase: fabG, U0023_09125, U0023_10765, U0023_15440, U0023_17905, U0023_18620, U0023_25245, U0023_25255, U0023_32300.
(3R)-3-Hydroxyacyl-[acyl-carrier protein] <=> trans-2,3-Dehydroacyl-[acyl-carrier protein]. (3R)-3-Hydroxyacyl-[acyl-carrier protein] <=> trans-2,3-Dehydroacyl-[acyl-carrier protein] + H2O (R10208, EC 4.2.1.59). Catalysed by 3-hydroxyacyl-[acyl-carrier protein] dehydratase / trans-2-decenoyl-[acyl-carrier protein] isomerase: fabA; 3-hydroxyacyl-[acyl-carrier-protein] dehydratase: U0023_09110, fabZ.
UDP-N-acetylmuramoyl-L-alanine <=> UDP-N-acetylmuramoyl-L-alanyl-D-glutamate. ATP + UDP-N-acetylmuramoyl-L-alanine + D-Glutamate <=> ADP + Orthophosphate + UDP-N-acetylmuramoyl-L-alanyl-D-glutamate (R02783, EC 6.3.2.9). Catalysed by UDP-N-acetylmuramoylalanine--D-glutamate ligase: murD (U0023_02090).
UDP-N-acetylmuramoyl-L-alanyl-gamma-D-glutamyl-L-lysine <=> UDPMurNAc(oyl-L-Ala-D-gamma-Glu-L-Lys-D-Ala-D-Ala). ATP + UDP-N-acetylmuramoyl-L-alanyl-gamma-D-glutamyl-L-lysine + D-Alanyl-D-alanine <=> ADP + Orthophosphate + UDPMurNAc(oyl-L-Ala-D-gamma-Glu-L-Lys-D-Ala-D-Ala) (R04573, EC 6.3.2.10). Catalysed by UDP-N-acetylmuramoyl-tripeptide--D-alanyl-D-alanine ligase: U0023_02100.
UDPMurNAc(oyl-L-Ala-D-gamma-Glu-L-Lys-D-Ala-D-Ala) <=> MurAc(oyl-L-Ala-D-gamma-Glu-L-Lys-D-Ala-D-Ala)-diphospho-undecaprenol. UDPMurNAc(oyl-L-Ala-D-gamma-Glu-L-Lys-D-Ala-D-Ala) + di-trans,poly-cis-Undecaprenyl phosphate <=> UMP + MurAc(oyl-L-Ala-D-gamma-Glu-L-Lys-D-Ala-D-Ala)-diphospho-undecaprenol (R05629, EC 2.7.8.13). Catalysed by phospho-N-acetylmuramoyl-pentapeptide-transferase: mraY.
MurAc(oyl-L-Ala-D-gamma-Glu-L-Lys-D-Ala-D-Ala)-diphospho-undecaprenol <=> Undecaprenyl-diphospho-N-acetylmuramoyl-(N-acetylglucosamine)-L-alanyl-gamma-D-glutamyl-L-lysyl-D-alanyl-D-alanine. MurAc(oyl-L-Ala-D-gamma-Glu-L-Lys-D-Ala-D-Ala)-diphospho-undecaprenol + UDP-N-acetyl-alpha-D-glucosamine <=> Undecaprenyl-diphospho-N-acetylmuramoyl-(N-acetylglucosamine)-L-alanyl-gamma-D-glutamyl-L-lysyl-D-alanyl-D-alanine + UDP (R05662, EC 2.4.1.227). Catalysed by UDP-N-acetylglucosamine--N-acetylmuramyl-(pentapeptide) pyrophosphoryl-undecaprenol N-acetylglucosamine transferase: murG.
XTP <=> Xanthosine 5'-phosphate. XTP + H2O <=> Xanthosine 5'-phosphate + Diphosphate (R02720, EC 3.6.1.66). Catalysed by XTP/dITP diphosphohydrolase: rdgB.
5-Hydroxyindoleacetaldehyde <=> Serotonin. Serotonin + H2O + Oxygen <=> 5-Hydroxyindoleacetaldehyde + Ammonia + Hydrogen peroxide (R02908, EC 1.4.3.4). Catalysed by monoamine oxidase: U0023_23010, U0023_25045.
Pantetheine <=> Pantetheine 4'-phosphate. ATP + Pantetheine <=> ADP + Pantetheine 4'-phosphate (R02971, EC 2.7.1.33). Catalysed by type I pantothenate kinase: coaA.
UDP-N-acetylmuramoyl-L-alanine <=> UDP-N-acetylmuramate. ATP + UDP-N-acetylmuramate + L-Alanine <=> ADP + Orthophosphate + UDP-N-acetylmuramoyl-L-alanine (R03193, EC 6.3.2.8). Catalysed by UDP-N-acetylmuramate--alanine ligase: murC (U0023_02075).
O-Acetyl-L-homoserine <=> L-Cystathionine. O-Acetyl-L-homoserine + L-Cysteine <=> L-Cystathionine + Acetate (R03217, EC 2.5.1.48). Catalysed by cystathionine gamma-synthase: U0023_21030.
4-Trimethylammoniobutanal <=> 4-Trimethylammoniobutanoate. 4-Trimethylammoniobutanal + NAD+ + H2O <=> 4-Trimethylammoniobutanoate + NADH + H+ (R03283, EC 1.2.1.3). Catalysed by aldehyde dehydrogenase (NAD+): U0023_17910, U0023_25070, U0023_27715, U0023_32215.
2-Carboxy-2,5-dihydro-5-oxofuran-2-acetate <=> 3-Carboxy-cis,cis-muconate (R03307, EC 5.5.1.2). Catalysed by 3-carboxy-cis,cis-muconate cycloisomerase: U0023_20115.
3-Carboxy-cis,cis-muconate <=> 3,4-Dihydroxybenzoate. 3,4-Dihydroxybenzoate + Oxygen <=> 3-Carboxy-cis,cis-muconate (R01631, EC 1.13.11.3). Catalysed by protocatechuate 3,4-dioxygenase, alpha subunit: pcaG (U0023_20095); protocatechuate 3,4-dioxygenase, beta subunit: pcaH (U0023_20090).
2-Carboxy-2,5-dihydro-5-oxofuran-2-acetate <=> 2-Oxo-2,3-dihydrofuran-5-acetate. 2-Carboxy-2,5-dihydro-5-oxofuran-2-acetate <=> 2-Oxo-2,3-dihydrofuran-5-acetate + CO2 (R03470, EC 4.1.1.44). Catalysed by 4-carboxymuconolactone decarboxylase: pcaC (U0023_20085), U0023_30200.
2',3'-Cyclic AMP <=> 3'-AMP. 2',3'-Cyclic AMP + H2O <=> 3'-AMP (R03537, EC 3.1.4.16). Catalysed by 2',3'-cyclic-nucleotide 2'-phosphodiesterase / 3'-nucleotidase: U0023_21025; 2',3'-cyclic-nucleotide 2'-phosphodiesterase: U0023_05015.
3'-AMP <=> Adenosine. 3'-AMP + H2O <=> Adenosine + Orthophosphate (R01562, EC 3.1.3.6). Catalysed by 2',3'-cyclic-nucleotide 2'-phosphodiesterase / 3'-nucleotidase: U0023_21025; 5'/3'-nucleotidase: surE.
2',3'-Cyclic UMP <=> 3'-UMP. 2',3'-Cyclic UMP + H2O <=> 3'-UMP (R03538, EC 3.1.4.16). Catalysed by 2',3'-cyclic-nucleotide 2'-phosphodiesterase / 3'-nucleotidase: U0023_21025; 2',3'-cyclic-nucleotide 2'-phosphodiesterase: U0023_05015.
3'-UMP <=> Uridine. 3'-UMP + H2O <=> Uridine + Orthophosphate (R01877, EC 3.1.3.6). Catalysed by 2',3'-cyclic-nucleotide 2'-phosphodiesterase / 3'-nucleotidase: U0023_21025; 5'/3'-nucleotidase: surE.
Carbamate <=> Carbamoyl phosphate. ATP + Carbamate <=> ADP + Carbamoyl phosphate (R01395, EC 6.3.5.5). Catalysed by carbamoyl-phosphate synthase large subunit: carB; carbamoyl-phosphate synthase small subunit: carA.
D-Allose 6-phosphate <=> D-Allulose 6-phosphate (R09030, EC 5.3.1.6). Catalysed by ribose 5-phosphate isomerase B: rpiB.
L-Selenocysteine <=> L-Alanine + Hydrogen selenide. L-Selenocysteine + Reduced acceptor <=> Hydrogen selenide + L-Alanine + Acceptor (R03599, EC 4.4.1.16). Catalysed by cysteine desulfurase / selenocysteine lyase: U0023_21545.
Hydrogen selenide <=> Selenophosphoric acid. ATP + Hydrogen selenide + H2O <=> AMP + Selenophosphoric acid + Orthophosphate (R03595, EC 2.7.9.3). Catalysed by selenide, water dikinase: selD (U0023_12000).
Selenophosphoric acid <=> L-Selenocysteinyl-tRNA(Sec). L-Seryl-tRNA(Sec) + Selenophosphoric acid <=> L-Selenocysteinyl-tRNA(Sec) + Orthophosphate (R08219, EC 2.9.1.1). Catalysed by L-seryl-tRNA(Ser) seleniumtransferase: selA (U0023_11980).
Aminoacetone <=> Methylglyoxal. Aminoacetone + H2O + Oxygen <=> Methylglyoxal + Ammonia + Hydrogen peroxide (R02529, EC 1.4.3.4). Catalysed by monoamine oxidase: U0023_23010, U0023_25045.
Phylloquinone <=> Phylloquinol. Phylloquinone + NADH + H+ <=> Phylloquinol + NAD+ (R03816, EC 1.6.5.2). Catalysed by NAD(P)H dehydrogenase (quinone): U0023_24635; NAD(P)H dehydrogenase (quinone): wrbA.
Glutaminyl-tRNA <=> L-Glutamyl-tRNA(Gln). Glutaminyl-tRNA + L-Glutamate + Orthophosphate + ADP <=> L-Glutamyl-tRNA(Gln) + L-Glutamine + ATP + H2O (R03905, EC 6.3.5.7). Catalysed by aspartyl-tRNA(Asn)/glutamyl-tRNA(Gln) amidotransferase subunit A: U0023_09480, U0023_17840, gatA (U0023_22910); aspartyl-tRNA(Asn)/glutamyl-tRNA(Gln) amidotransferase subunit B: gatB (U0023_18990); aspartyl-tRNA(Asn)/glutamyl-tRNA(Gln) amidotransferase subunit C: gatC (U0023_22915).
2',3'-Cyclic CMP <=> 3'-CMP. 2',3'-Cyclic CMP + H2O <=> 3'-CMP (R03929, EC 3.1.4.16). Catalysed by 2',3'-cyclic-nucleotide 2'-phosphodiesterase / 3'-nucleotidase: U0023_21025; 2',3'-cyclic-nucleotide 2'-phosphodiesterase: U0023_05015.
3'-CMP <=> Cytidine. 3'-CMP + H2O <=> Cytidine + Orthophosphate (R02370, EC 3.1.3.6). Catalysed by 2',3'-cyclic-nucleotide 2'-phosphodiesterase / 3'-nucleotidase: U0023_21025; 5'/3'-nucleotidase: surE.
2-Hydroxyglutarate <=> 2-Hydroxyglutaryl-CoA. Acetyl-CoA + 2-Hydroxyglutarate <=> Acetate + 2-Hydroxyglutaryl-CoA (R04000, EC 2.8.3.12). Catalysed by glutaconate CoA-transferase, subunit A: U0023_20100; glutaconate CoA-transferase, subunit B: U0023_20105.
3-Hydroxyisovaleryl-CoA <=> 3-Methylcrotonyl-CoA. 3-Hydroxyisovaleryl-CoA <=> 3-Methylcrotonyl-CoA + H2O (R04137, EC 4.2.1.17). Catalysed by enoyl-CoA hydratase: U0023_07605; 3-hydroxyacyl-CoA dehydrogenase / enoyl-CoA hydratase / 3-hydroxybutyryl-CoA epimerase: U0023_12495.
2-Aminoethylphosphonate <=> Phosphonoacetaldehyde. 2-Aminoethylphosphonate + Pyruvate <=> Phosphonoacetaldehyde + L-Alanine (R04152, EC 2.6.1.37). Catalysed by 2-aminoethylphosphonate-pyruvate transaminase: U0023_26635.
(2S,3S)-3-Hydroxy-2-methylbutanoyl-CoA <=> 2-Methylacetoacetyl-CoA. (2S,3S)-3-Hydroxy-2-methylbutanoyl-CoA + NAD+ <=> 2-Methylacetoacetyl-CoA + NADH + H+ (R04203, EC 1.1.1.35). Catalysed by 3-hydroxyacyl-CoA dehydrogenase / enoyl-CoA hydratase / 3-hydroxybutyryl-CoA epimerase: U0023_12495.
(2S,3S)-3-Hydroxy-2-methylbutanoyl-CoA <=> 2-Methylbut-2-enoyl-CoA. (2S,3S)-3-Hydroxy-2-methylbutanoyl-CoA <=> 2-Methylbut-2-enoyl-CoA + H2O (R04204, EC 4.2.1.17). Catalysed by enoyl-CoA hydratase: U0023_07605; 3-hydroxyacyl-CoA dehydrogenase / enoyl-CoA hydratase / 3-hydroxybutyryl-CoA epimerase: U0023_12495.
2-Methylbut-2-enoyl-CoA <=> (S)-2-Methylbutanoyl-CoA. (S)-2-Methylbutanoyl-CoA + Acceptor <=> 2-Methylbut-2-enoyl-CoA + Reduced acceptor (R03172, EC 1.3.8.7). Catalysed by acyl-CoA dehydrogenase: U0023_01020, U0023_19730.
3-(3-Hydroxyphenyl)propanoic acid <=> 3-(2,3-Dihydroxyphenyl)propanoate. 3-(3-Hydroxyphenyl)propanoic acid + Oxygen + NADH + H+ <=> 3-(2,3-Dihydroxyphenyl)propanoate + H2O + NAD+ (R06786, EC 1.14.13.127). Catalysed by 3-(3-hydroxy-phenyl)propionate hydroxylase: U0023_11565.
5-Hydroxyindoleacetaldehyde <=> 5-Hydroxyindoleacetate. 5-Hydroxyindoleacetaldehyde + NAD+ + H2O <=> 5-Hydroxyindoleacetate + H+ + NADH (R04903, EC 1.2.1.3). Catalysed by aldehyde dehydrogenase (NAD+): U0023_17910, U0023_25070, U0023_27715, U0023_32215.
5-Hydroxykynurenamine <=> 4,6-Dihydroxyquinoline. 5-Hydroxykynurenamine + H2O + Oxygen <=> 4,6-Dihydroxyquinoline + Ammonia + Hydrogen peroxide + H2O (R04908, EC 1.4.3.4). Catalysed by monoamine oxidase: U0023_23010, U0023_25045.
Se-Methyl-L-selenocysteine <=> Methaneselenol. Se-Methyl-L-selenocysteine + H2O <=> Pyruvate + Ammonia + Methaneselenol (R09366, EC 4.4.1.1). Catalysed by cystathionine gamma-lyase: U0023_16660.
L-Selenocysteine <=> L-Selenocystathionine. O-Phosphorylhomoserine + L-Selenocysteine <=> L-Selenocystathionine + Orthophosphate (R04944, EC 2.5.1.48). Catalysed by cystathionine gamma-synthase: U0023_21030.
L-Selenocystathionine <=> Selenohomocysteine. L-Selenocystathionine + H2O <=> Selenohomocysteine + Ammonia + Pyruvate (R04941, EC 4.4.1.13). Catalysed by cysteine-S-conjugate beta-lyase: metC, U0023_31900.
Selenohomocysteine <=> L-Selenomethionine. Selenohomocysteine + 5-Methyltetrahydropteroyltri-L-glutamate <=> L-Selenomethionine + Tetrahydropteroyltri-L-glutamate (R09365, EC 2.1.1.13). Catalysed by 5-methyltetrahydrofolate--homocysteine methyltransferase: metH.
L-Selenomethionine <=> Methaneselenol. L-Selenomethionine + H2O <=> Methaneselenol + Ammonia + 2-Oxobutanoate (R04770, EC 4.4.1.1, 4.4.1.11). Catalysed by cystathionine gamma-lyase: U0023_16660; methionine-gamma-lyase: U0023_17205.
L-Selenomethionine <=> Selenomethionyl-tRNA(Met). ATP + L-Selenomethionine + tRNA(Met) <=> AMP + Diphosphate + Selenomethionyl-tRNA(Met) (R04773, EC 6.1.1.10). Catalysed by methionyl-tRNA synthetase: metG (U0023_20265).
L-Selenocysteine <=> L-Selenocystathionine. O-Succinyl-L-homoserine + L-Selenocysteine <=> L-Selenocystathionine + Succinate (R04946, EC 2.5.1.48). Catalysed by cystathionine gamma-synthase: U0023_21030.
2',3'-Cyclic GMP <=> Guanosine 3'-phosphate. 2',3'-Cyclic GMP + H2O <=> Guanosine 3'-phosphate (R05135, EC 3.1.4.16). Catalysed by 2',3'-cyclic-nucleotide 2'-phosphodiesterase / 3'-nucleotidase: U0023_21025; 2',3'-cyclic-nucleotide 2'-phosphodiesterase: U0023_05015.
Guanosine 3'-phosphate <=> Guanosine. Guanosine 3'-phosphate + H2O <=> Guanosine + Orthophosphate (R02148, EC 3.1.3.6). Catalysed by 2',3'-cyclic-nucleotide 2'-phosphodiesterase / 3'-nucleotidase: U0023_21025; 5'/3'-nucleotidase: surE.
trans-3-Chloroacrylic acid <=> trans-3-Chloroallyl aldehyde. trans-3-Chloroallyl aldehyde + H2O <=> trans-3-Chloroacrylic acid + 2 H+ (R05237, EC 1.2.1.3). Catalysed by aldehyde dehydrogenase (NAD+): U0023_17910, U0023_25070, U0023_27715, U0023_32215.
trans-3-Chloroallyl aldehyde <=> trans-3-Chloro-2-propene-1-ol. trans-3-Chloro-2-propene-1-ol + NAD+ <=> trans-3-Chloroallyl aldehyde + NADH + H+ (R05233, EC 1.1.1.1). Catalysed by alcohol dehydrogenase: U0023_02850, U0023_25850; S-(hydroxymethyl)glutathione dehydrogenase / alcohol dehydrogenase: U0023_07170, U0023_24375, U0023_26415; alcohol dehydrogenase, propanol-preferring: U0023_02430.
cis-3-Chloroacrylic acid <=> cis-3-Chloroallyl aldehyde. cis-3-Chloroallyl aldehyde + H2O <=> cis-3-Chloroacrylic acid + 2 H+ (R05238, EC 1.2.1.3). Catalysed by aldehyde dehydrogenase (NAD+): U0023_17910, U0023_25070, U0023_27715, U0023_32215.
cis-3-Chloroallyl aldehyde <=> cis-3-Chloro-2-propene-1-ol. cis-3-Chloro-2-propene-1-ol + NAD+ <=> cis-3-Chloroallyl aldehyde + NADH + H+ (R05234, EC 1.1.1.1). Catalysed by alcohol dehydrogenase: U0023_02850, U0023_25850; S-(hydroxymethyl)glutathione dehydrogenase / alcohol dehydrogenase: U0023_07170, U0023_24375, U0023_26415; alcohol dehydrogenase, propanol-preferring: U0023_02430.
Chloroacetic acid <=> Chloroacetaldehyde. Chloroacetaldehyde + NAD+ + H2O <=> Chloroacetic acid + NADH + H+ (R05286, EC 1.2.1.3). Catalysed by aldehyde dehydrogenase (NAD+): U0023_17910, U0023_25070, U0023_27715, U0023_32215.
Chloroacetic acid <=> Glycolate. Chloroacetic acid + H2O <=> Glycolate + Hydrochloric acid (R05287, EC 3.8.1.2, 3.8.1.3). Catalysed by 2-haloacid dehalogenase: U0023_04810, U0023_15815; haloacetate dehalogenase: U0023_02830, U0023_03765.
cis-2-Chloro-4-carboxymethylenebut-2-en-1,4-olide <=> 2-Chloromaleylacetate. cis-2-Chloro-4-carboxymethylenebut-2-en-1,4-olide + H2O <=> 2-Chloromaleylacetate (R05511, EC 3.1.1.45). Catalysed by carboxymethylenebutenolidase: U0023_06440, U0023_08895, U0023_21140.
4-Chlorocatechol <=> 5-Chloro-2-hydroxymuconic semialdehyde. 4-Chlorocatechol + Oxygen <=> 5-Chloro-2-hydroxymuconic semialdehyde (R05406, EC 1.13.11.2). Catalysed by catechol 2,3-dioxygenase: U0023_12535.
Cobalt-precorrin 3 <=> Cobalt-precorrin 4. Cobalt-precorrin 3 + S-Adenosyl-L-methionine <=> Cobalt-precorrin 4 + S-Adenosyl-L-homocysteine (R05809, EC 2.1.1.131). Catalysed by precorrin-3B C17-methyltransferase / cobalt-factor III methyltransferase: cobJ.
L-Allothreonine <=> Glycine. L-Allothreonine <=> Glycine + Acetaldehyde (R06171, EC 4.1.2.48). Catalysed by threonine aldolase: U0023_05325.
(R,R)-Tartaric acid <=> 2-Hydroxy-3-oxosuccinate. (R,R)-Tartaric acid + NAD+ <=> 2-Hydroxy-3-oxosuccinate + NADH + H+ (R06180, EC 1.1.1.93). Catalysed by tartrate dehydrogenase/decarboxylase / D-malate dehydrogenase: U0023_20300.
4-Fluoromuconolactone <=> 2-Maleylacetate. 4-Fluoromuconolactone + H2O <=> 2-Maleylacetate + Hydrofluoric acid (R08121, EC 3.1.1.45). Catalysed by carboxymethylenebutenolidase: U0023_06440, U0023_08895, U0023_21140.
1D-chiro-Inositol <=> 1-Keto-D-chiro-inositol. 1D-chiro-Inositol + NAD+ <=> 1-Keto-D-chiro-inositol + NADH + H+ (R09951, EC 1.1.1.369). Catalysed by myo-inositol 2-dehydrogenase / D-chiro-inositol 1-dehydrogenase: iolG.
Linamarin <=> Acetone cyanohydrin. Linamarin + H2O <=> Acetone cyanohydrin + beta-D-Glucose (R10040, EC 3.2.1.21). Catalysed by beta-glucosidase: U0023_10005.
Biotin sulfoxide <=> Biotin. Biotin sulfoxide + NADPH + H+ <=> Biotin + NADP+ + H2O (R10127, EC 1.-.-.-). Catalysed by biotin/methionine sulfoxide reductase: U0023_31870, U0023_33095.
2-Dehydro-3-deoxy-L-fuconate <=> 2,4-Diketo-3-deoxy-L-fuconate. 2-Dehydro-3-deoxy-L-fuconate + NAD+ <=> 2,4-Diketo-3-deoxy-L-fuconate + NADH + H+ (R10690, EC 1.1.1.434). Catalysed by 2-dehydro-3-deoxy-L-fuconate 4-dehydrogenase: U0023_05565.
(S)-2-Aminobutanoate <=> 2-Oxobutanoate. (S)-2-Aminobutanoate + 2-Oxoglutarate <=> 2-Oxobutanoate + L-Glutamate (R10991, EC 2.6.1.42). Catalysed by branched-chain amino acid aminotransferase: U0023_13685, U0023_15820.
(S)-2-Aminobutanoate <=> gamma-L-Glutamyl-L-2-aminobutyrate. ATP + L-Glutamate + (S)-2-Aminobutanoate <=> ADP + Orthophosphate + gamma-L-Glutamyl-L-2-aminobutyrate (R10993, EC 6.3.2.2). Catalysed by glutamate---cysteine ligase: U0023_02765.
gamma-L-Glutamyl-L-2-aminobutyrate <=> Ophthalmate. ATP + gamma-L-Glutamyl-L-2-aminobutyrate + Glycine <=> ADP + Orthophosphate + Ophthalmate (R10994, EC 6.3.2.3). Catalysed by glutathione synthase: gshB.
Oxamate <=> Oxalate. Oxamate + H2O <=> Oxalate + Ammonia (R11617, EC 3.5.1.126). Catalysed by oxamate amidohydrolase: U0023_05425.
H. pylori KDO2-lipid IVA <=> Stearoyl-KDO2-lipid IVA. Octadecanoyl-[acyl-carrier protein] + H. pylori KDO2-lipid IVA <=> Stearoyl-KDO2-lipid IVA + Acyl-carrier protein (R12193, EC 2.3.1.-). Catalysed by Kdo2-lipid IVA lauroyltransferase/acyltransferase: U0023_09135.
Acyl-[acyl-carrier protein] <=> Acyl phosphate. Acyl-[acyl-carrier protein] + Orthophosphate <=> Acyl phosphate + Acyl-carrier protein (R12240, EC 2.3.1.274). Catalysed by phosphate acyltransferase: plsX (U0023_20735).
Daidzin <=> Daidzein. Daidzin + H2O <=> Daidzein + beta-D-Glucose (R13051, EC 3.2.1.21). Catalysed by beta-glucosidase: U0023_10005.
Acyl-[acyl-carrier protein] + Malonyl-[acyl-carrier protein] <=> 3-Oxoacyl-[acyl-carrier protein] + CO2 + Acyl-carrier protein (R02768, EC 2.3.1.179, 2.3.1.41). Catalysed by 3-oxoacyl-[acyl-carrier-protein] synthase I: fabB; 3-oxoacyl-[acyl-carrier-protein] synthase II: fabF, U0023_09115, U0023_09120.

## Other genes on the map
ccoN (U0023_20040): cytochrome-c oxidase, cbb3-type subunit I [K00404; EC 7.1.1.9]
ccoO (U0023_20035): cytochrome-c oxidase, cbb3-type subunit II [K00405]
U0023_06150: c-type cytochrome [K00406]
ccoP (U0023_20025): cytochrome-c oxidase, cbb3-type subunit III [K00406]
U0023_20030: cbb3-type cytochrome c oxidase subunit 3 [K00407]
U0023_03640: cytochrome b/b6 [K00410]
U0023_33255: cytochrome b N-terminal domain-containing protein [K00410]
petA (U0023_03645): ubiquinol-cytochrome c reductase iron-sulfur subunit [K00411; EC 7.1.1.8]
U0023_03635: cytochrome c1 [K00413]
U0023_22335: fatty acid desaturase [K00507; EC 1.14.19.1]
U0023_14725: F0F1 ATP synthase subunit A [K02108]
U0023_14710: ATP F0F1 synthase subunit B [K02109]
U0023_14715: F0F1 ATP synthase subunit B' [K02109]
U0023_14720: F0F1 ATP synthase subunit C [K02110]
atpA (U0023_09775): F0F1 ATP synthase subunit alpha [K02111; EC 7.1.2.2, 7.2.2.1]
atpD (U0023_09785): F0F1 ATP synthase subunit beta [K02112; EC 7.1.2.2, 7.2.2.1]
U0023_09770: F0F1 ATP synthase subunit delta [K02113]
U0023_09790: F0F1 ATP synthase subunit epsilon [K02114]
atpC (U0023_21840): ATP synthase F1 subunit epsilon [K02114]
U0023_09780: F0F1 ATP synthase subunit gamma [K02115]
U0023_14640: cytochrome c oxidase assembly protein [K02258]
ctaD (U0023_01440): cytochrome c oxidase subunit I [K02274; EC 7.1.1.9]
ctaD (U0023_06140): cytochrome c oxidase subunit I [K02274; EC 7.1.1.9]
ctaD (U0023_14655): cytochrome c oxidase subunit I [K02274; EC 7.1.1.9]
ctaD (U0023_32860): cytochrome c oxidase subunit I [K02274; EC 7.1.1.9]
U0023_01435: cytochrome c oxidase subunit II [K02275; EC 7.1.1.9]
coxB (U0023_01530): cytochrome c oxidase subunit II [K02275; EC 7.1.1.9]
coxB (U0023_06145): cytochrome c oxidase subunit II [K02275; EC 7.1.1.9]
coxB (U0023_14660): cytochrome c oxidase subunit II [K02275; EC 7.1.1.9]
U0023_01445: cytochrome c oxidase subunit 3 [K02276; EC 7.1.1.9]
U0023_01450: heme-copper oxidase subunit III family protein [K02276; EC 7.1.1.9]
U0023_14635: cytochrome c oxidase subunit 3 [K02276; EC 7.1.1.9]
U0023_01455: cytochrome C oxidase subunit IV family protein [K02277; EC 7.1.1.9]
cyoC (U0023_02490): cytochrome o ubiquinol oxidase subunit III [K02299]
cyoD (U0023_02495): cytochrome o ubiquinol oxidase subunit IV [K02300]
U0023_12550: RbsD/FucU family protein [K02431; EC 5.1.3.29]
U0023_16960: 6-phosphogluconolactonase [K02564; EC 3.5.99.6]
U0023_02110: penicillin-binding protein 2 [K03587; EC 3.4.16.4]
U0023_21900: penicillin-binding protein 2 [K03587; EC 3.4.16.4]
mtgA (U0023_10485): monofunctional biosynthetic peptidoglycan transglycosylase [K03814; EC 2.4.99.28]
U0023_06170: NAD(P)/FAD-dependent oxidoreductase [K03885; EC 1.6.5.9]
U0023_08770: penicillin-binding protein 1A [K05366; EC 2.4.99.28, 3.4.16.4]
U0023_15945: PBP1A family penicillin-binding protein [K05366; EC 2.4.99.28, 3.4.16.4]
U0023_18125: transglycosylase domain-containing protein [K05366; EC 2.4.99.28, 3.4.16.4]
U0023_21600: penicillin-binding protein 1A [K05366; EC 2.4.99.28, 3.4.16.4]
U0023_21895: penicillin-binding protein 1A [K05366; EC 2.4.99.28, 3.4.16.4]
U0023_34575: PBP1A family penicillin-binding protein [K05366; EC 2.4.99.28, 3.4.16.4]
U0023_20250: D-alanyl-D-alanine carboxypeptidase family protein [K07258; EC 3.4.16.4]
U0023_03000: cytochrome c family protein [K08738]
U0023_13570: cytochrome c family protein [K08738]
crtI (U0023_10055): phytoene desaturase family protein [K10210; EC 1.14.99.44]
U0023_01525: cbb3-type cytochrome c oxidase subunit I [K15408; EC 7.1.1.9]
ctaD (U0023_30415): cytochrome c oxidase subunit I [K15408; EC 7.1.1.9]
U0023_12735: alpha-glucosidase [K15922; EC 3.2.1.199]
U0023_18835: AGE family epimerase/isomerase [K18479; EC 5.3.1.31]
U0023_25085: C45 family peptidase [K19200]

## Modules complete in this genome
Valine/isoleucine biosynthesis, pyruvate => valine / 2-oxobutanoate => isoleucine (M00019)
Serine biosynthesis, glycerate-3P => serine (M00020)
Cysteine biosynthesis, serine => cysteine (M00021)
Shikimate pathway, phosphoenolpyruvate + erythrose-4P => chorismate (M00022)
Tryptophan biosynthesis, chorismate => tryptophan (M00023)
Histidine biosynthesis, PRPP => histidine (M00026)
Ornithine biosynthesis, glutamate => ornithine (M00028)
Methionine degradation (M00035)
De novo purine biosynthesis, PRPP + glutamine => IMP (M00048)
Adenine ribonucleotide biosynthesis, IMP => ADP,ATP (M00049)
Guanine ribonucleotide biosynthesis, IMP => GDP,GTP (M00050)
Pyrimidine ribonucleotide biosynthesis, UMP => UDP/UTP,CDP/CTP (M00052)
Cytochrome c oxidase, cbb3-type (M00156)
Polyamine biosynthesis, arginine => ornithine => putrescine (M00134)
beta-Oxidation, acyl-CoA synthesis (M00086)
Glucuronate degradation, glucuronate => pyruvate + glyceraldehyde-3P (M00061)
Cysteine biosynthesis, homocysteine + serine => cysteine (M00338)
Tyrosine degradation, tyrosine => homogentisate (M00044)
Histidine degradation, histidine => N-formiminoglutamate => glutamate (M00045)
NADH:quinone oxidoreductase, prokaryotes (M00144)
Succinate dehydrogenase, prokaryotes (M00149)
Citrate cycle, first carbon oxidation, oxaloacetate => 2-oxoglutarate (M00010)
Citrate cycle, second carbon oxidation, 2-oxoglutarate => oxaloacetate (M00011)
Glyoxylate cycle (M00012)
Glycolysis, core module involving three-carbon compounds (M00002)
Gluconeogenesis, oxaloacetate => fructose-6P (M00003)
Pentose phosphate pathway (Pentose phosphate cycle) (M00004)
PRPP biosynthesis, ribose-5P => PRPP (M00005)
Pentose phosphate pathway, oxidative phase, glucose-6P => ribulose-5P (M00006)
NAD biosynthesis, aspartate => quinolinate => NAD (M00115)
Glutathione biosynthesis, glutamate => glutathione (M00118)
Pentose phosphate pathway, non-oxidative phase, fructose-6P => ribose-5P (M00007)
Entner-Doudoroff pathway, glucose-6P => glyceraldehyde-3P + pyruvate (M00008)
Citrate cycle (TCA cycle, Krebs cycle) (M00009)
Proline biosynthesis, glutamate => proline (M00015)
Lysine biosynthesis, succinyl-DAP pathway, aspartate => lysine (M00016)
Methionine biosynthesis, aspartate => homoserine => methionine (M00017)
Threonine biosynthesis, aspartate => homoserine => threonine (M00018)
Coenzyme A biosynthesis, pantothenate => CoA (M00120)
Biotin biosynthesis, pimeloyl-ACP/CoA => biotin (M00123)
Lycopene biosynthesis, geranylgeranyl-PP => lycopene (M00097)
Propanoyl-CoA metabolism, propanoyl-CoA => succinyl-CoA (M00741)
Cytochrome bc1 complex respiratory unit (M00151)
Cytochrome c oxidase, prokaryotes (M00155)
UDP-Glc biosynthesis, Glc => UDP-Glc (M00549)
Galactonate degradation, De Ley-Doudoroff pathway, galactonate => glycerate-3P (M00552)
Glycine cleavage system (M00621)
Cytochrome o ubiquinol oxidase (M00417)
Assimilatory nitrate reduction, nitrate => ammonia (M00531)
Trehalose biosynthesis, D-glucose-1P => trehalose (M00565)
Isoleucine biosynthesis, threonine => 2-oxobutanoate => isoleucine (M00570)
F-type ATPase, prokaryotes and chloroplasts (M00157)
Phosphate acetyltransferase-acetate kinase pathway, acetyl-CoA => acetate (M00579)
Leucine biosynthesis, 2-oxoisovalerate => 2-oxoisocaproate (M00432)
Fatty acid biosynthesis, initiation (M00082)
Fatty acid biosynthesis, elongation (M00083)
CAM (Crassulacean acid metabolism), dark (M00168)
Pyruvate oxidation, pyruvate => acetyl-CoA (M00307)
Phosphatidylcholine (PC) biosynthesis, PE => PC (M00091)
Phosphatidylethanolamine (PE) biosynthesis, PA => PS => PE (M00093)
CAM (Crassulacean acid metabolism), light (M00169)
Nitrogen fixation, nitrogen => ammonia (M00175)
Arginine biosynthesis, ornithine => arginine (M00844)
dTDP-L-Rha biosynthesis, Glc-1P => dTDP-L-Rha (M00793)
Glycogen biosynthesis, glucose-1P => glycogen/starch (M00854)
Lipoic acid biosynthesis, plants and bacteria, octanoyl-ACP => dihydrolipoyl-E2/H (M00881)
Molybdenum cofactor biosynthesis, GTP => molybdenum cofactor (M00880)
Proline degradation, proline => glutamate (M00970)
Guanine ribonucleotide degradation, GMP => Urate (M00959)
UDP-GlcNAc biosynthesis, prokaryotes, Fru-6P => UDP-GlcNAc (M00909)
Adenine ribonucleotide degradation, AMP => Urate (M00958)
Thiamine salvage pathway, HMP/HET => TMP (M00899)
UDP-MurNAc biosynthesis, Fru-6P => UDP-MurNAc (M00995)
PreQ1 biosynthesis, GTP => 7-Aminomethyl-7-deazaguanine (M00988)
UDP-Xyl/L-Ara biosynthesis, UDP-Glc => UDP-Xyl => UDP-L-Ala (M00997)
UDP-GlcA/GalA biosynthesis, UDP-Glc => UDP-GlcA => UDP-GalA (M00999)
UDP-Galf biosynthesis, UDP-Glc => UDP-Galf (M01004)

## Related pathways
Glycolysis / Gluconeogenesis; Citrate cycle (TCA cycle); Pentose phosphate pathway; Pentose and glucuronate interconversions; Fructose and mannose metabolism; Galactose metabolism; Ascorbate and aldarate metabolism; Fatty acid biosynthesis; Fatty acid degradation; Ubiquinone and other terpenoid-quinone biosynthesis; Oxidative phosphorylation; Arginine biosynthesis; Purine metabolism; Pyrimidine metabolism; Alanine, aspartate and glutamate metabolism; Glycine, serine and threonine metabolism; Monobactam biosynthesis; Cysteine and methionine metabolism; Valine, leucine and isoleucine degradation; Valine, leucine and isoleucine biosynthesis; Lysine biosynthesis; Lysine degradation; Penicillin and cephalosporin biosynthesis; Arginine and proline metabolism; Carbapenem biosynthesis; Histidine metabolism; Tyrosine metabolism; Phenylalanine metabolism; Chlorocyclohexane and chlorobenzene degradation; Benzoate degradation; Fluorobenzoate degradation; Tryptophan metabolism; Phenylalanine, tyrosine and tryptophan biosynthesis; Novobiocin biosynthesis; Phenazine biosynthesis; beta-Alanine metabolism; Taurine and hypotaurine metabolism; Phosphonate and phosphinate metabolism; Selenocompound metabolism; Cyanoamino acid metabolism; D-Amino acid metabolism; Glutathione metabolism; Starch and sucrose metabolism; Amino sugar and nucleotide sugar metabolism; Streptomycin biosynthesis; Polyketide sugar unit biosynthesis; Acarbose and validamycin biosynthesis; Lipopolysaccharide biosynthesis; O-Antigen nucleotide sugar biosynthesis; Exopolysaccharide biosynthesis; Peptidoglycan biosynthesis; Teichoic acid biosynthesis; Glycerolipid metabolism; Inositol phosphate metabolism; Glycerophospholipid metabolism; Pyruvate metabolism; Xylene degradation; Toluene degradation; Polycyclic aromatic hydrocarbon degradation; Chloroalkane and chloroalkene degradation; Naphthalene degradation; Aminobenzoate degradation; Glyoxylate and dicarboxylate metabolism; Nitrotoluene degradation; Propanoate metabolism; Styrene degradation; Butanoate metabolism; C5-Branched dibasic acid metabolism; One carbon pool by folate; Methane metabolism; Carbon fixation by Calvin cycle; Other carbon fixation pathways; Thiamine metabolism; Riboflavin metabolism; Vitamin B6 metabolism; Nicotinate and nicotinamide metabolism; Pantothenate and CoA biosynthesis; Biotin metabolism; Lipoic acid metabolism; Folate biosynthesis; Porphyrin metabolism; Terpenoid backbone biosynthesis; Carotenoid biosynthesis; Pinene, camphor and geraniol degradation; Nitrogen metabolism; Sulfur metabolism; Caprolactam degradation; Degradation of flavonoids; Biosynthesis of various plant secondary metabolites; Biosynthesis of unsaturated fatty acids; Biosynthesis of vancomycin group antibiotics
